One subsystem of iCG875 (xueliang20/MPECMM), a genome-scale metabolic model of Corynebacterium glutamicum ATCC 13032: 4 reactions and 3 genes.
The model file names no subsystems; reactions are grouped by the subsystem or pathway that their identifiers have in BiGG, VMH, KEGG or MetaCyc, so a group may be only a fragment of its pathway.

1. adenylate kinase, EC 2.7.4.3
   ATP + dAMP <=> ADP + dADP  (cytosol)
   Genes: Cgl0556

2. CTP synthase NH3, EC 6.3.4.2
   ATP + Ammonium + UTP => ADP + CTP + 2 H+ + Phosphate  (cytosol)

3. Dihydoorotic acid dehydrogenase NAD
   (S)-Dihydroorotate + NAD+ <=> H+ + NADH + Orotate  (cytosol)
   Genes: Cgl1518

4. 5-Methylcytosine aminohydrolase, EC 3.5.4.1
   5mcsn + H+ + H2O <=> Ammonium + thym  (cytosol)
   Genes: Cgl0076

Subsystem: Nucleotide Metabolism